AGORA2 Staphylococcus aureus M1286: genome-scale metabolic model of Staphylococcus aureus M1286 (version 2.01)
AGORA2 reconstructs the metabolism of human-associated microbes: drafts from KBase/ModelSEED refined with the DEMETER pipeline (Heinken et al. 2023, PMID 36658342).

The model has 1405 reactions, 1169 metabolites and 825 genes. Metabolites by compartment: cytosol 1003, extracellular space 166.

Subsystems (reactions, genes):
- Transport, extracellular: 190, 147
- Exchange/demand reaction: 183, 112
- Glycerophospholipid metabolism: 160, 22
- Fatty acid synthesis: 124, 11
- Cell wall biosynthesis: 74, 32
- Nucleotide interconversion: 67, 30
- Valine, leucine, and isoleucine metabolism: 33, 26
- Glycolysis/gluconeogenesis: 33, 33
- Ubiquinone and other terpenoid-quinone biosynthesis: 24, 12
- Arginine and proline metabolism: 24, 25
- Folate metabolism: 24, 18
- Pyrimidine synthesis: 23, 14
- Pyruvate metabolism: 22, 26
- Glycine, serine, alanine, and threonine metabolism: 22, 23
- Citric acid cycle: 21, 21
- Pentose phosphate pathway: 20, 19
- Methionine and cysteine metabolism: 19, 20
- Peptide metabolism: 18, 3
- Histidine metabolism: 17, 16
- Vitamin B2 metabolism: 14, 13
- Aminosugar metabolism: 13, 16
- Reactions with no subsystem: 13, 19
- Thiamine metabolism: 12, 9
- Vitamin B12 metabolism: 11, 3
- CoA synthesis: 11, 10
- Purine synthesis: 11, 12
- Phenylalanine metabolism: 11, 11
- Purine catabolism: 10, 9
- Heme synthesis: 10, 10
- Pyrimidine catabolism: 10, 4
- NAD metabolism: 10, 8
- Galactose metabolism: 9, 6
- Tryptophan metabolism: 9, 14
- Fatty acid oxidation: 9, 8
- Lysine metabolism: 8, 8
- Alanine and aspartate metabolism: 8, 8
- Terpenoid backbone biosynthesis: 8, 5
- Drug metabolism: 7, 5
- Glutamate metabolism: 7, 8
- Glyoxylate and dicarboxylate metabolism: 7, 9
- Glutathione metabolism: 6, 4
- Urea cycle: 6, 7
- Cholesterol metabolism: 6, 5
- Fructose and mannose metabolism: 6, 6
- Propanoate metabolism: 5, 7
- Butanoate metabolism: 5, 5
- Squalene and cholesterol synthesis: 5, 5
- Starch and sucrose metabolism: 5, 3
- Unassigned: 5, 4
- Beta-alanine metabolism: 4, 3
- Nucleotide salvage pathway: 4, 4
- Biotin metabolism: 4, 5
- Pentose and glucuronate interconversions: 3, 3
- Naphthalene degradation: 3, 1
- Inositol phosphate metabolism: 3, 1
- Tyrosine metabolism: 3, 4
- ROS detoxification: 3, 8
- Polycyclic aromatic hydrocarbon degradation: 2, 1
- Vitamin B6 metabolism: 2, 3
- Aminobenzoate degradation: 2, 2
- Methane metabolism: 2, 2
- Oxidative phosphorylation: 2, 5
- tRNA Charging: 2, 2
- Nitrogen metabolism: 2, 1
- Sulfur metabolism: 2, 4
- Benzoate degradation: 1, 1
- Tetrahydrobiopterin metabolism: 1, 1
- Miscellaneous: 1, 0
- Selenoamino acid metabolism: 1, 1
- Biosynthesis of siderophore group nonribosomal peptides: 1, 1
- Lipoate metabolism: 1, 2
- Others: 1, 1